Pathway: Peroxisome - Achromobacter xylosoxidans NH44784-1996
KEGG pathway axo04146
Organism: Achromobacter xylosoxidans NH44784-1996 (Prokaryotes > Bacteria > Betaproteobacteria > Achromobacter)
Genes are placed on KEGG's reference pathway by orthology. The organism may not use every step.
Class: Cellular Processes > Transport and catabolism

## Genes
  NH44784_036111: L-carnitine dehydratase/bile acid-inducible protein F [K01796; EC 5.1.99.4]
  NH44784_012491: Long-chain-fatty-acid--CoA ligase [K01897; EC 6.2.1.3]
  NH44784_013171: Long-chain-fatty-acid--CoA ligase [K01897; EC 6.2.1.3]
  NH44784_024841: Long-chain-fatty-acid--CoA ligase [K01897; EC 6.2.1.3]
  NH44784_054631: Long-chain-fatty-acid--CoA ligase [K01897; EC 6.2.1.3]
  NH44784_060341: Long-chain-fatty-acid--CoA ligase [K01897; EC 6.2.1.3]
  NH44784_061151: Long-chain-fatty-acid--CoA ligase [K01897; EC 6.2.1.3]
  NH44784_045151: NADH pyrophosphatase [K03426; EC 3.6.1.22]
  NH44784_063911: Malonyl-CoA decarboxylase [K01578; EC 4.1.1.9]
  NH44784_055121: Alkyldihydroxyacetonephosphate synthase [K00803; EC 2.5.1.26]
  NH44784_008091: Isocitrate dehydrogenase [NADP] [K00031; EC 1.1.1.42]
  NH44784_048311: Isocitrate dehydrogenase [NADP] [K00031; EC 1.1.1.42]
  NH44784_025541: Hydroxymethylglutaryl-CoA lyase [K01640; EC 4.1.3.4]
  NH44784_028291: Hydroxymethylglutaryl-CoA lyase [K01640; EC 4.1.3.4]
  NH44784_035321: Hydroxymethylglutaryl-CoA lyase [K01640; EC 4.1.3.4]
  NH44784_022111: Catalase [K03781; EC 1.11.1.6]
  NH44784_059141: Catalase [K03781; EC 1.11.1.6]
  NH44784_051631: Superoxide dismutase [Cu-Zn] precursor [K04565; EC 1.15.1.1]
  NH44784_029241: Manganese superoxide dismutase [K04564; EC 1.15.1.1]
  NH44784_056411: Superoxide dismutase [Fe] [K04564; EC 1.15.1.1]
